One subsystem of Mus musculus (alejandrocs98/masters-thesis), a genome-scale metabolic model of Mus musculus: 71 reactions and 51 genes.

- N-Acylsphingosine + Uridine-5'-Diphosphate-D-Galactose → D-Galactosyl-N-Acylsphingosine + H+ + Uridine Diphosphate in the extracellular. N-Acylsphingosine Galactosyltransferase, no gene assigned.
- N-Acylsphingosine + Uridine-5'-Diphosphate-D-Galactose → D-Galactosyl-N-Acylsphingosine + H+ + Uridine Diphosphate in the Golgi. N-Acylsphingosine Galactosyltransferase, no gene assigned.
- D-Galactosyl-N-Acylsphingosine + Uridine-5'-Diphosphate-D-Galactose → Digalactosylceramide + H+ + Uridine Diphosphate in the Golgi. UDP-GlcNAc:betaGal beta-1,3-N-acetylglucosaminyltransferase 3, Golgi apparatus, encoded by B4galt6.
- N-Acylsphingosine + Uridine-5'-Diphosphate-D-Galactose → D-Galactosyl-N-Acylsphingosine + H+ + Uridine Diphosphate in the nucleus. N-Acylsphingosine Galactosyltransferase, no gene assigned.
- N-Acylsphingosine + Uridine-5'-Diphosphate-D-Galactose → D-Galactosyl-N-Acylsphingosine + H+ + Uridine Diphosphate in the endoplasmic_reticulum. N-Acylsphingosine Galactosyltransferase, encoded by Ugt8a or B4galt6.
- Psychosine + H2O → D-Galactose + Sphingosine in the lysosome. Galactosylceramidase, encoded by Galc.
- Dihydroceramide + H+ + NADPH + Oxygen → N-Acylsphingosine + 2 H2O + NADP+ in the cytoplasm. Re2675C2, no gene assigned.
- N-Acylsphingosine + Uridine-5'-Diphosphate-D-Galactose → D-Galactosyl-N-Acylsphingosine + H+ + Uridine Diphosphate in the cytoplasm. N-Acylsphingosine Galactosyltransferase, no gene assigned.
- D-Galactosyl-N-Acylsphingosine + Uridine-5'-Diphosphate-D-Galactose → Digalactosylceramide + H+ + Uridine Diphosphate in the cytoplasm. RE2666C, no gene assigned.
- Sphingosine + Uridine-5'-Diphosphate-D-Galactose ⇌ Psychosine + H+ + Uridine Diphosphate in the cytoplasm. UDP-Alpha-D-Galactose:Sphingosine 1-Beta-Galactosyltransferase, no gene assigned.
- D-Galactosyl-N-Acylsphingosine + H2O → N-Acylsphingosine + D-Glucose in the lysosome. Galactosylceramidase, encoded by Galc.
- H2O + Trihexosyl Ceramide → D-Galactose + Galactosyl Glucosyl Ceramide in the cytoplasm. Alpha-Galactosidase, encoded by Gla.
- Galactosyl Glucosyl Ceramide + Uridine-5'-Diphosphate-N-Acetyl-D-Galactosamine → Gibberellin A2 + H+ + Uridine Diphosphate in the cytoplasm. (N-Acetylneuraminyl)-Galactosylglucosylceramide N-Acetylgalactosaminyltransferase, encoded by B4galnt1.
- Gibberellin A2 + Uridine-5'-Diphosphate-D-Galactose → Gibberellin A1 + H+ + Uridine Diphosphate in the cytoplasm. Ganglioside Galactosyltransferase, encoded by B3galt4.
- Cytidine-5'-Monophosphate-N-Acetyl-Beta-Neuraminate + Gibberellin A1 → Cytidine 5'-Monophosphate + Gm1B + H+ in the cytoplasm. Beta-Galactoside Alpha-2, 3-Sialyltransferase, encoded by St3gal1 or St3gal4 or St3gal2.
- Cytidine-5'-Monophosphate-N-Acetyl-Beta-Neuraminate + Gm1B → Cytidine 5'-Monophosphate + Gd1C + H+ in the cytoplasm. HMR 0822, encoded by St8sia5.
- Cytidine-5'-Monophosphate-N-Acetyl-Beta-Neuraminate + Gm1B → Cytidine 5'-Monophosphate + N-Acetylneuraminosyl-D-Galactosyl-N-Acetyl-D-Galactosaminyl-(N-Acetylneuraminosyl)-D-Galactosyl-D-Glucosylceramide Dianion + H+ in the cytoplasm. HMR 0823, encoded by St6galnac5 or St6galnac4 or St6galnac6 or St6galnac3.
- Cytidine-5'-Monophosphate-N-Acetyl-Beta-Neuraminate + N-Acetylneuraminosyl-D-Galactosyl-N-Acetyl-D-Galactosaminyl-(N-Acetylneuraminosyl)-D-Galactosyl-D-Glucosylceramide Dianion → Cytidine 5'-Monophosphate + Gt1A + H+ in the cytoplasm. HMR 0839, encoded by St8sia5.
- Cytidine-5'-Monophosphate-N-Acetyl-Beta-Neuraminate + Gt1A → Cytidine 5'-Monophosphate + Gq1B + H+ in the cytoplasm. Alpha-N-Acetylneuraminate Alpha-2, 8-Sialyltransferase, encoded by St8sia1.
- Gq1B + H2O → N-Acetylneuraminate + Gt1B in the cytoplasm. Exo-Alpha-Sialidase, encoded by Neu2 or Neu3 or Neu4 or Neu1.
- Cytidine-5'-Monophosphate-N-Acetyl-Beta-Neuraminate + Gt1B → Cytidine 5'-Monophosphate + Gq1B + H+ in the cytoplasm. HMR 0846, encoded by St8sia5.
- Cytidine-5'-Monophosphate-N-Acetyl-Beta-Neuraminate + Gt1B → Cytidine 5'-Monophosphate + Gq1Balpha + H+ in the cytoplasm. HMR 0848, encoded by St6galnac6.
- Cytidine-5'-Monophosphate-N-Acetyl-Beta-Neuraminate + N-Acetylneuraminosyl-D-Galactosyl-N-Acetyl-D-Galactosaminyl-(N-Acetylneuraminosyl)-D-Galactosyl-D-Glucosylceramide Dianion → Cytidine 5'-Monophosphate + Gt1B + H+ in the cytoplasm. Alpha-N-Acetylneuraminate Alpha-2, 8-Sialyltransferase, encoded by St8sia1.
- Gibberellin A1 + H2O → Gibberellin A2 + D-Galactose in the cytoplasm. Beta-Galactosidase, encoded by Lct or Glb1l or Glb1.
- Gibberellin A2 + H2O → N-Acetyl-D-Galactosamine + Galactosyl Glucosyl Ceramide in the cytoplasm. Beta-N-Acetylhexosaminidase, encoded by Hexb or Hexd or Hexa.
- Cytidine-5'-Monophosphate-N-Acetyl-Beta-Neuraminate + Galactosyl Glucosyl Ceramide → Cytidine 5'-Monophosphate + Alpha-N-Acetylneuraminosyl-(2->3)-Beta-D-Galactosyl-(1->4)-Beta-D-Glucosylceramide + H+ in the cytoplasm. Lactosylceramide Alpha-2, 3-Sialyltransferase, encoded by St3gal5.
- Alpha-N-Acetylneuraminosyl-(2->3)-Beta-D-Galactosyl-(1->4)-Beta-D-Glucosylceramide + H2O → N-Acetylneuraminate + Galactosyl Glucosyl Ceramide in the cytoplasm. Exo-Alpha-Sialidase, encoded by Neu2 or Neu3 or Neu4 or Neu1.
- Galactosyl Glucosyl Ceramide + Uridine-5'-Diphosphate-N-Acetyl-Alpha-D-Glucosamine → Lactotriaosylceramide + H+ + Uridine Diphosphate in the cytoplasm. Lactosylceramide 1, 3-N-Acetyl-Beta-D-Glucosaminyltransferase, encoded by B3gnt5.
- Lactotriaosylceramide + Uridine-5'-Diphosphate-D-Galactose → D-Glucosylceramide + H+ + Uridine Diphosphate in the cytoplasm. Glucosaminylgalactosylglucosylceramide Beta-Galactosyltransferase, encoded by B3galt2 or B3galt1 or B3galt5.
- D-Glucosylceramide + Guanosine-5'-Diphosphate-L-Fucose → Fuc-alpha1->2Gal-beta1->3GlcNAc-beta1->3Gal-beta1->4Glc-beta1-1'Cer + GDP + H+ in the cytoplasm. Galactoside 2-Alpha-L-Fucosyltransferase, encoded by Fut1 or Fut2.
- Fuc-alpha1->2Gal-beta1->3GlcNAc-beta1->3Gal-beta1->4Glc-beta1-1'Cer + Uridine-5'-Diphosphate-N-Acetyl-D-Galactosamine → Type Ia Glycolipid + H+ + Uridine Diphosphate in the cytoplasm. HMR 0867, encoded by Abo.
- Type Ia Glycolipid + Guanosine-5'-Diphosphate-L-Fucose → (Gal)2 (GalNac)1 (Glc)1 (GlcNac)1 (LFuc)2 (Cer)1 + GDP + H+ in the cytoplasm. 3-Galactosyl-N-Acetylglucosaminide 4-Alpha-L-Fucosyltransferase, no gene assigned.
- (Gal)3 (Glc)1 (GlcNac)1 (LFuc)2 (Cer)1 + GDP + H+ ⇌ Gal-Alpha1->3(Fuc-Alpha1->2)Gal-Beta1->3GlcNac-Beta1->3LacCer + Guanosine-5'-Diphosphate-L-Fucose in the cytoplasm. 3-Galactosyl-N-Acetylglucosaminide 4-Alpha-L-Fucosyltransferase, no gene assigned.
- Alpha-N-Acetylneuraminyl-2,3-Beta-D-Galactosyl-1,4-N-Acetyl-Beta-D-Glucosaminyl-1,3-Beta-D-Galactosyl-1,4-D-Glucosylceramide + Guanosine-5'-Diphosphate-L-Fucose → Iv3-A-Neuac,Iii3-A-Fuc-Nlc4Cer + GDP + H+ in the cytoplasm. 4-Galactosyl-N-Acetylglucosaminide 3-Alpha-L-Fucosyltransferase, encoded by Fut9 or Fut7 or Fut4.
- Lactoisooctaosylceramide ((Gal)4 (Glc)1 (GlcNAc)3 (Cer)1) + Guanosine-5'-Diphosphate-L-Fucose → Monofucosyllactoisooctaosylceramide + GDP in the cytoplasm. Galactoside 2-Alpha-L-Fucosyltransferase, encoded by Fut1 or Fut2.
- Monofucosyllactoisooctaosylceramide + Guanosine-5'-Diphosphate-L-Fucose → (Gal)4 (Glc)1 (GlcNAc)3 (LFuc)2 (Cer)1 + GDP in the cytoplasm. Galactoside 2-Alpha-L-Fucosyltransferase, encoded by Fut1 or Fut2.
- Nlc6Cer + Guanosine-5'-Diphosphate-L-Fucose → Iii3Fuc-Nlc6Cer + GDP + H+ in the cytoplasm. 4-Galactosyl-N-Acetylglucosaminide 3-Alpha-L-Fucosyltransferase, encoded by Fut9 or Fut4.
- Fuc-alpha1->2Gal-beta1->3GlcNAc-beta1->3Gal-beta1->4Glc-beta1-1'Cer + Uridine-5'-Diphosphate-D-Galactose → Gal-Alpha1->3(Fuc-Alpha1->2)Gal-Beta1->3GlcNac-Beta1->3LacCer + H+ + Uridine Diphosphate in the cytoplasm. Fucosylgalactoside 3-Alpha-Galactosyltransferase, encoded by Abo.
- Lactotriaosylceramide + Uridine-5'-Diphosphate-D-Galactose → Paragloboside + H+ + Uridine Diphosphate in the cytoplasm. HMR 0875, encoded by B4galt1 or B4galt2 or B4galt4 or B4galt3.
- Paragloboside + Cytidine-5'-Monophosphate-N-Acetyl-Beta-Neuraminate → Alpha-N-Acetylneuraminyl-2,3-Beta-D-Galactosyl-1,4-N-Acetyl-Beta-D-Glucosaminyl-1,3-Beta-D-Galactosyl-1,4-D-Glucosylceramide + Cytidine 5'-Monophosphate + H+ in the cytoplasm. Neolactotetraosylceramide Alpha-2, 3-Sialyltransferase, encoded by St3gal6.
- Alpha-N-Acetylneuraminyl-2,3-Beta-D-Galactosyl-1,4-N-Acetyl-Beta-D-Glucosaminyl-1,3-Beta-D-Galactosyl-1,4-D-Glucosylceramide + Cytidine-5'-Monophosphate-N-Acetyl-Beta-Neuraminate → 3',8'-LD1 + Cytidine 5'-Monophosphate + H+ in the cytoplasm. Alpha-N-Acetylneuraminate Alpha-2, 8-Sialyltransferase, encoded by St8sia1.
- Paragloboside + Uridine-5'-Diphosphate-N-Acetyl-Alpha-D-Glucosamine → N-Acetyl-D-Glucosaminyl-1,3-Beta-D-Galactosyl-1,4-N-Acetyl-Beta-D-Glucosaminyl-1,3-Beta-D-Galactosyl-1,4-Beta-D-Glucosylceramide + H+ + Uridine Diphosphate in the cytoplasm. N-Acetyllactosaminide Beta-1, 3-N-Acetylglucosaminyltransferase, encoded by B3gnt2 or B4gat1 or B3gnt4 or B3gnt3.
- N-Acetyl-D-Glucosaminyl-1,3-Beta-D-Galactosyl-1,4-N-Acetyl-Beta-D-Glucosaminyl-1,3-Beta-D-Galactosyl-1,4-Beta-D-Glucosylceramide + Uridine-5'-Diphosphate-D-Galactose → Nlc6Cer + H+ + Uridine Diphosphate in the cytoplasm. HMR 0890, encoded by B4galt1 or B4galt2 or B4galt4 or B4galt3.
- Nlc6Cer + Uridine-5'-Diphosphate-N-Acetyl-Alpha-D-Glucosamine → (Gal)3 (Glc)1 (Glcnac)3 (Cer)1 + H+ + Uridine Diphosphate in the cytoplasm. HMR 0906, encoded by Gcnt2.
- (Gal)3 (Glc)1 (Glcnac)3 (Cer)1 + Uridine-5'-Diphosphate-D-Galactose → Lactoisooctaosylceramide ((Gal)4 (Glc)1 (GlcNAc)3 (Cer)1) + Uridine Diphosphate in the cytoplasm. HMR 0907, no gene assigned.
- Cytidine-5'-Monophosphate-N-Acetyl-Beta-Neuraminate + Nlc6Cer → Vi3Neuac-Nlc6Cer + Cytidine 5'-Monophosphate + H+ in the cytoplasm. HMR 0910, encoded by St3gal6.
- Alpha-N-Acetylneuraminosyl-(2->3)-Beta-D-Galactosyl-(1->4)-Beta-D-Glucosylceramide + Uridine-5'-Diphosphate-N-Acetyl-D-Galactosamine → N-Acetyl-Beta-D-Galactosaminyl-(1->4)-[Alpha-N-Acetylneuraminosyl-(2->3)]-Beta-D-Galactosyl-Beta-D-Glucosyl-(1<->1)-Ceramide Anion + H+ + Uridine Diphosphate in the cytoplasm. (N-Acetylneuraminyl)-Galactosylglucosylceramide N-Acetylgalactosaminyltransferase, encoded by B4galnt1.
- N-Acetyl-Beta-D-Galactosaminyl-(1->4)-[Alpha-N-Acetylneuraminosyl-(2->3)]-Beta-D-Galactosyl-Beta-D-Glucosyl-(1<->1)-Ceramide Anion + H2O → N-Acetyl-D-Galactosamine + Alpha-N-Acetylneuraminosyl-(2->3)-Beta-D-Galactosyl-(1->4)-Beta-D-Glucosylceramide in the cytoplasm. Beta-N-Acetylhexosaminidase, encoded by Hexb or Hexd or Hexa.
- Cytidine-5'-Monophosphate-N-Acetyl-Beta-Neuraminate + Alpha-N-Acetylneuraminosyl-(2->3)-Beta-D-Galactosyl-(1->4)-Beta-D-Glucosylceramide → Cytidine 5'-Monophosphate + Gd3 + H+ in the cytoplasm. Alpha-N-Acetylneuraminate Alpha-2, 8-Sialyltransferase, encoded by St8sia1.
- Gd3 + Uridine-5'-Diphosphate-N-Acetyl-D-Galactosamine → GalNac-Beta1->4(Neuac-Alpha2->8Neuac2->3)Gal-Beta1->4Glc-Beta1->1'Cer + H+ + Uridine Diphosphate in the cytoplasm. (N-Acetylneuraminyl)-Galactosylglucosylceramide N-Acetylgalactosaminyltransferase, encoded by B4galnt1.
- GalNac-Beta1->4(Neuac-Alpha2->8Neuac2->3)Gal-Beta1->4Glc-Beta1->1'Cer + Uridine-5'-Diphosphate-D-Galactose → Gd1B + H+ + Uridine Diphosphate in the cytoplasm. Ganglioside Galactosyltransferase, encoded by B3galt4.
- Cytidine-5'-Monophosphate-N-Acetyl-Beta-Neuraminate + Gd1B → Cytidine 5'-Monophosphate + Gt1B + H+ in the cytoplasm. Beta-Galactoside Alpha-2, 3-Sialyltransferase, encoded by St3gal1 or St3gal4 or St3gal2.
- Cytidine-5'-Monophosphate-N-Acetyl-Beta-Neuraminate + Gd3 → Cytidine 5'-Monophosphate + Gt3 + H+ in the cytoplasm. Alpha-N-Acetylneuraminate Alpha-2, 8-Sialyltransferase, encoded by St8sia5 or St8sia1.
- N-Acetyl-Beta-D-Galactosaminyl-(1->4)-[Alpha-N-Acetylneuraminosyl-(2->3)]-Beta-D-Galactosyl-Beta-D-Glucosyl-(1<->1)-Ceramide Anion + Uridine-5'-Diphosphate-D-Galactose → Ganglioside Gm1 + H+ + Uridine Diphosphate in the cytoplasm. Ganglioside Galactosyltransferase, encoded by B3galt4.
- Ganglioside Gm1 + H2O → D-Galactose + N-Acetyl-Beta-D-Galactosaminyl-(1->4)-[Alpha-N-Acetylneuraminosyl-(2->3)]-Beta-D-Galactosyl-Beta-D-Glucosyl-(1<->1)-Ceramide Anion in the cytoplasm. Beta-Galactosidase, encoded by Lct or Glb1l or Glb1.
- Cytidine-5'-Monophosphate-N-Acetyl-Beta-Neuraminate + N-Acetyl-Beta-D-Galactosaminyl-(1->4)-[Alpha-N-Acetylneuraminosyl-(2->3)]-Beta-D-Galactosyl-Beta-D-Glucosyl-(1<->1)-Ceramide Anion → Cytidine 5'-Monophosphate + GalNac-Beta1->4(Neuac-Alpha2->8Neuac2->3)Gal-Beta1->4Glc-Beta1->1'Cer + H+ in the cytoplasm. Alpha-N-Acetylneuraminate Alpha-2, 8-Sialyltransferase, encoded by St8sia1.
- Cytidine-5'-Monophosphate-N-Acetyl-Beta-Neuraminate + Ganglioside Gm1 → Cytidine 5'-Monophosphate + N-Acetylneuraminosyl-D-Galactosyl-N-Acetyl-D-Galactosaminyl-(N-Acetylneuraminosyl)-D-Galactosyl-D-Glucosylceramide Dianion + H+ in the cytoplasm. Beta-Galactoside Alpha-2, 3-Sialyltransferase, encoded by St3gal1 or St3gal4 or St3gal2.
- Cytidine-5'-Monophosphate-N-Acetyl-Beta-Neuraminate + Ganglioside Gm1 → Cytidine 5'-Monophosphate + Gd1B + H+ in the cytoplasm. Alpha-N-Acetylneuraminate Alpha-2, 8-Sialyltransferase, encoded by St8sia1.
- Cytidine-5'-Monophosphate-N-Acetyl-Beta-Neuraminate + Gibberellin A2 → Cytidine 5'-Monophosphate + N-Acetyl-Beta-D-Galactosaminyl-(1->4)-[Alpha-N-Acetylneuraminosyl-(2->3)]-Beta-D-Galactosyl-Beta-D-Glucosyl-(1<->1)-Ceramide Anion + H+ in the cytoplasm. Lactosylceramide Alpha-2, 3-Sialyltransferase, encoded by St6galnac2 or St3gal5.
- Cytidine-5'-Monophosphate-N-Acetyl-Beta-Neuraminate + Gibberellin A1 → Cytidine 5'-Monophosphate + Ganglioside Gm1 + H+ in the cytoplasm. Lactosylceramide Alpha-2, 3-Sialyltransferase, encoded by St3gal5.
- Trihexosyl Ceramide + Uridine-5'-Diphosphate-N-Acetyl-D-Galactosamine → Globoside + H+ + Uridine Diphosphate in the cytoplasm. Globotriaosylceramide 3-Beta-N-Acetylgalactosaminyltransferase, encoded by B3galnt1.
- Globoside + H2O → N-Acetyl-D-Galactosamine + Trihexosyl Ceramide in the cytoplasm. Beta-N-Acetylhexosaminidase, encoded by Hexb or Hexd or Hexa.
- Globoside + Uridine-5'-Diphosphate-D-Galactose → Galactosylgloboside + H+ + Uridine Diphosphate in the cytoplasm. HMR 0809, no gene assigned.
- Cytidine-5'-Monophosphate-N-Acetyl-Beta-Neuraminate + Galactosylgloboside → Monosialylgalactosylgloboside + Cytidine 5'-Monophosphate in the cytoplasm. Beta-Galactoside Alpha-2, 3-Sialyltransferase, encoded by St3gal1 or St3gal4 or St3gal2.
- Monosialylgalactosylgloboside + Uridine-5'-Diphosphate-N-Acetyl-D-Galactosamine → V3(Neuac)2-Gb5Cer ((Gal)3 (GalNAc)1 (Glc)1 (Neu5Ac)2 (Cer)1) + Uridine Diphosphate in the cytoplasm. Alpha-N-Acetylneuraminate Alpha-2, 8-Sialyltransferase, encoded by St8sia1.
- Globoside + Uridine-5'-Diphosphate-N-Acetyl-D-Galactosamine → N-Acetyl-D-galactosaminyl-N-Acetyl-D-galactosaminyl-1,3-D-galactosyl-1,4-D-galactosyl-1,4-D-glucosylceramide + H+ + Uridine Diphosphate in the cytoplasm. Globoside Alpha-N-Acetylgalactosaminyltransferase, encoded by Gbgt1.
- N-Acetyl-D-galactosaminyl-N-Acetyl-D-galactosaminyl-1,3-D-galactosyl-1,4-D-galactosyl-1,4-D-glucosylceramide + H2O → N-Acetyl-D-Galactosamine + Globoside in the cytoplasm. Alpha-N-Acetylgalactosaminidase, encoded by Naga.
- Trihexosyl Ceramide + Uridine-5'-Diphosphate-N-Acetyl-D-Galactosamine → Globoside + H+ + Uridine Diphosphate in the lysosome. Globotriaosylceramide 3-Beta-N-Acetylgalactosaminyltransferase, encoded by B3galnt1.
- Globoside + H2O → N-Acetyl-D-Galactosamine + Trihexosyl Ceramide in the lysosome. Beta-N-Acetylhexosaminidase, encoded by Hexb or Hexd or Hexa.
- Gm2A + N-Acetyl-Beta-D-Galactosaminyl-(1->4)-[Alpha-N-Acetylneuraminosyl-(2->3)]-Beta-D-Galactosyl-Beta-D-Glucosyl-(1<->1)-Ceramide Anion → Gm2A:Gm2-Ganglioside in the lysosome. HMR 0835, encoded by Gm2a.
- Gm2A:Gm2-Ganglioside + H2O → Gm2A + N-Acetyl-D-Galactosamine + Alpha-N-Acetylneuraminosyl-(2->3)-Beta-D-Galactosyl-(1->4)-Beta-D-Glucosylceramide in the lysosome. Beta-N-Acetylhexosaminidase, encoded by Hexb or Hexd or Hexa.

Subsystem: Glycosphingolipid metabolism